Glutathione metabolism in Erysipelotrichaceae bacterium 2 2 44A
Subsystem of AGORA2 Erysipelotrichaceae bacterium 2 2 44A, a genome-scale metabolic model of Erysipelotrichaceae bacterium 2 2 44A, version 2.01. It holds 4 reactions and 8 genes.

reaction | equation | compartment | EC | gene rule | PMID
(5-Glutamyl)-peptide:amino-acid 5-glutamyltransferase | L-3-Cyanoalanine + L-glutamate + H+ <-> gamma-Glutamyl-beta-cyanoalanine + H2O | cytosol | 2.3.2.2 | HMPREF9022_RS19740 | -
(5-Glutamyl)-peptide:amino-acid 5-glutamyltransferase | L-3-Cyanoalanine + L-glutamate + 2 H+ -> gamma-Glutamyl-3-aminopropiononitrile + CO2 + H2O | cytosol | 2.3.2.2 | HMPREF9022_RS19740 | -
Alanyl Aminopeptidase (Cys-Gly) | L-cysteinylglycine + H2O -> L-cysteine + Glycine | cytosol | 3.4.11.1, 3.4.11.2, 3.4.11.23, 3.4.13.-, 3.4.13.18 | (HMPREF9022_RS00190 or HMPREF9022_RS19490) or (HMPREF9022_RS21820 or HMPREF9022_RS20140) or HMPREF9022_RS20000 or HMPREF9022_RS16760 or (HMPREF9022_RS10800 or HMPREF9022_RS16760) | -
Gamma-glutamyltransferase | L-cysteinylglycine + L-glutamate -> Reduced glutathione + H2O | cytosol | 2.3.2.2 | HMPREF9022_RS19740 | -